# Sulfur cycle - Azospirillum thermophilum
KEGG pathway azz01320
Organism: Azospirillum thermophilum (Prokaryotes > Bacteria > Alphaproteobacteria > Azospirillum)
The steps and any description are KEGG's general ones. This genome's genes are matched to them by orthology.
Class: Pathway map

Assimilatory sulfate reduction, sulfate => H2S (module M00176, partly present)
1. Sulfate => Adenylyl sulfate. ATP + Sulfate <=> Diphosphate + Adenylyl sulfate (R00529, EC 2.7.7.4). Catalysed by bifunctional enzyme CysN/CysC: cysC (DEW08_13305), cysC (DEW08_30165); sulfate adenylyltransferase subunit 2: DEW08_13310, DEW08_30170.
2. Adenylyl sulfate => 3'-Phosphoadenylyl sulfate. ATP + Adenylyl sulfate <=> ADP + 3'-Phosphoadenylyl sulfate (R00509, EC 2.7.1.25). Catalysed by bifunctional enzyme CysN/CysC: cysC.
3. 3'-Phosphoadenylyl sulfate => Sulfite. Thioredoxin + 3'-Phosphoadenylyl sulfate <=> Thioredoxin disulfide + Sulfite + Adenosine 3',5'-bisphosphate (R02021, EC 1.8.4.8). Catalysed by phosphoadenosine phosphosulfate reductase: DEW08_13315.
4. Sulfite => Hydrogen sulfide. Hydrogen sulfide + 3 NADP+ + 3 H2O <=> Sulfite + 3 NADPH + 3 H+ (R00858, EC 1.8.1.2). Catalysed by sulfite reductase (NADPH) hemoprotein beta-component: DEW08_13330.

Further reactions
- Thiosulfate => Sulfate. Thiosulfate + 5 H2O + 8 Ferricytochrome c <=> 2 Sulfate + 8 Ferrocytochrome c + 10 H+ (R10151). Catalysed by sulfur-oxidizing protein SoxY: DEW08_25190, DEW08_27320.
- Links Tetrathionate and Thiosulfate. Tetrathionate + 2 e- <=> 2 Thiosulfate (R10150). Catalysed by tetrathionate reductase subunit A: DEW08_24325; tetrathionate reductase subunit C: DEW08_24320.

Modules complete in this genome
- Cysteine biosynthesis, serine => cysteine (M00021)
